Cell Envelope Biosynthesis in an organism or community that the file does not name
Subsystem of iJO1366 (zakandrewking/escher), a genome-scale metabolic model of an organism or community that the file does not name. It holds 134 reactions.
The model file names no subsystems; reactions are grouped by the subsystem or pathway that their identifiers have in BiGG, VMH, KEGG or MetaCyc, so a group may be only a fragment of its pathway.

- Acetoacetyl-ACP + NADPH + H+ <=> (3R)-3-Hydroxyacyl-[acyl-carrier protein] + NADP+ in the cytosol. 3-oxoacyl-[acyl-carrier-protein] reductase (n-C4:0) (EC 1.1.1.100), no gene assigned.
- (3R)-3-Hydroxyacyl-[acyl-carrier protein] => But-2-enoyl-[acyl-carrier protein] + H2O in the cytosol. 3-hydroxyacyl-[acyl-carrier-protein] dehydratase (n-C4:0) (EC 4.2.1.58), no gene assigned.
- But-2-enoyl-[acyl-carrier protein] + NADH + H+ => Butyryl-ACP (n-C4:0ACP) + NAD+ in the cytosol. Enoyl-[acyl-carrier-protein] reductase (NADH) (n-C4:0) (EC 2.3.1.-), no gene assigned.
- Butyryl-ACP (n-C4:0ACP) + Malonyl-[acyl-carrier protein] + H+ => 3-Oxohexanoyl-[acyl-carrier protein] + ACP + CO2 in the cytosol. 3-oxoacyl-[acyl-carrier-protein] synthase (n-C6:0) (EC 2.3.1.86), no gene assigned.
- NADPH + H+ + 3-Oxohexanoyl-[acyl-carrier protein] <=> (R)-3-Hydroxyhexanoyl-[acyl-carrier protein] + NADP+ in the cytosol. 3-oxoacyl-[acyl-carrier-protein] reductase (n-C6:0) (EC 1.1.1.100, 2.3.1.-, 2.3.1.85), no gene assigned.
- (R)-3-Hydroxyhexanoyl-[acyl-carrier protein] => Trans-Hex-2-enoyl-[acyl-carrier protein] + H2O in the cytosol. 3-hydroxyacyl-[acyl-carrier-protein] dehydratase (n-C6:0) (EC 2.3.1.-, 2.3.1.85, 2.3.1.86), no gene assigned.
- Trans-Hex-2-enoyl-[acyl-carrier protein] + NADH + H+ => NAD+ + Hexanoyl-ACP (n-C6:0ACP) in the cytosol. Enoyl-[acyl-carrier-protein] reductase (NADH) (n-C6:0) (EC 2.3.1.-), no gene assigned.
- Hexanoyl-ACP (n-C6:0ACP) + Malonyl-[acyl-carrier protein] + H+ => 3-Oxooctanoyl-[acyl-carrier protein] + ACP + CO2 in the cytosol. 3-oxoacyl-[acyl-carrier-protein] synthase (n-C8:0) (EC 2.3.1.86), no gene assigned.
- NADPH + 3-Oxooctanoyl-[acyl-carrier protein] + H+ <=> NADP+ + (R)-3-Hydroxyoctanoyl-[acyl-carrier protein] in the cytosol. 3-oxoacyl-[acyl-carrier-protein] reductase (n-C8:0) (EC 1.1.1.100, 2.3.1.-, 2.3.1.85), no gene assigned.
- (R)-3-Hydroxyoctanoyl-[acyl-carrier protein] => H2O + Trans-Oct-2-enoyl-[acyl-carrier protein] in the cytosol. 3-hydroxyacyl-[acyl-carrier-protein] dehydratase (n-C8:0) (EC 2.3.1.-, 2.3.1.85, 2.3.1.86), no gene assigned.
- NADH + Trans-Oct-2-enoyl-[acyl-carrier protein] + H+ => Octanoyl-ACP (n-C8:0ACP) + NAD+ in the cytosol. Enoyl-[acyl-carrier-protein] reductase (NADH) (n-C8:0) (EC 2.3.1.-), no gene assigned.
- Malonyl-[acyl-carrier protein] + Octanoyl-ACP (n-C8:0ACP) + H+ => 3-Oxodecanoyl-[acyl-carrier protein] + ACP + CO2 in the cytosol. 3-oxoacyl-[acyl-carrier-protein] synthase (n-C10:0) (EC 2.3.1.86), no gene assigned.
- NADPH + H+ + 3-Oxodecanoyl-[acyl-carrier protein] <=> NADP+ + (R)-3-Hydroxydecanoyl-[acyl-carrier protein] in the cytosol. 3-oxoacyl-[acyl-carrier-protein] reductase (n-C10:0) (EC 1.1.1.100, 2.3.1.-, 2.3.1.85), no gene assigned.
- (R)-3-Hydroxydecanoyl-[acyl-carrier protein] => Trans-Dec-2-enoyl-[acyl-carrier protein] + H2O in the cytosol. 3-hydroxyacyl-[acyl-carrier-protein] dehydratase (n-C10:0) (EC 2.3.1.-, 2.3.1.85, 2.3.1.86), no gene assigned.
- Trans-Dec-2-enoyl-[acyl-carrier protein] + NADH + H+ => Decanoyl-ACP (n-C10:0ACP) + NAD+ in the cytosol. Enoyl-[acyl-carrier-protein] reductase (NADH) (n-C10:0) (EC 2.3.1.-), no gene assigned.
- Decanoyl-ACP (n-C10:0ACP) + Malonyl-[acyl-carrier protein] + H+ => ACP + 3-Oxododecanoyl-[acyl-carrier protein] + CO2 in the cytosol. 3-oxoacyl-[acyl-carrier-protein] synthase (n-C12:0) (EC 2.3.1.86), no gene assigned.
- NADPH + H+ + 3-Oxododecanoyl-[acyl-carrier protein] <=> NADP+ + (R)-3-Hydroxydodecanoyl-[acyl-carrier protein] in the cytosol. 3-oxoacyl-[acyl-carrier-protein] reductase (n-C12:0) (EC 1.1.1.100, 2.3.1.-, 2.3.1.85), no gene assigned.
- (R)-3-Hydroxydodecanoyl-[acyl-carrier protein] => H2O + Trans-Dodec-2-enoyl-[acyl-carrier protein] in the cytosol. 3-hydroxyacyl-[acyl-carrier-protein] dehydratase (n-C12:0) (EC 2.3.1.-, 2.3.1.85, 2.3.1.86), no gene assigned.
- H+ + Trans-Dodec-2-enoyl-[acyl-carrier protein] + NADH => NAD+ + Dodecanoyl-ACP (n-C12:0ACP) in the cytosol. Enoyl-[acyl-carrier-protein] reductase (NADH) (n-C12:0) (EC 2.3.1.-), no gene assigned.
- Malonyl-[acyl-carrier protein] + H+ + Dodecanoyl-ACP (n-C12:0ACP) => ACP + CO2 + 3-Oxotetradecanoyl-[acyl-carrier protein] in the cytosol. 3-oxoacyl-[acyl-carrier-protein] synthase (n-C14:0) (EC 2.3.1.86), no gene assigned.
- NADPH + 3-Oxotetradecanoyl-[acyl-carrier protein] + H+ <=> NADP+ + (R)-3-Hydroxytetradecanoyl-[acyl-carrier protein] in the cytosol. 3-oxoacyl-[acyl-carrier-protein] reductase (n-C14:0) (EC 1.1.1.100, 2.3.1.-, 2.3.1.85), no gene assigned.
- (R)-3-Hydroxytetradecanoyl-[acyl-carrier protein] => H2O + Trans-Tetradec-2-enoyl-[acyl-carrier protein] in the cytosol. 3-hydroxyacyl-[acyl-carrier-protein] dehydratase (n-C14:0) (EC 2.3.1.-, 2.3.1.85, 2.3.1.86), no gene assigned.
- NADH + Trans-Tetradec-2-enoyl-[acyl-carrier protein] + H+ => Myristoyl-ACP (n-C14:0ACP) + NAD+ in the cytosol. Enoyl-[acyl-carrier-protein] reductase (NADH) (n-C14:0) (EC 2.3.1.-), no gene assigned.
- Malonyl-[acyl-carrier protein] + H+ + Myristoyl-ACP (n-C14:0ACP) => ACP + 3-Oxohexadecanoyl-[acyl-carrier protein] + CO2 in the cytosol. 3-oxoacyl-[acyl-carrier-protein] synthase (n-C16:0) (EC 2.3.1.86), no gene assigned.
- NADPH + H+ + 3-Oxohexadecanoyl-[acyl-carrier protein] <=> NADP+ + R-3-hydroxypalmitoyl-[acyl-carrier protein] in the cytosol. 3-oxoacyl-[acyl-carrier-protein] reductase (n-C16:0) (EC 1.1.1.100, 2.3.1.-, 2.3.1.85), no gene assigned.
- R-3-hydroxypalmitoyl-[acyl-carrier protein] => H2O + Trans-Hexadec-2-enoyl-[acyl-carrier protein] in the cytosol. 3-hydroxyacyl-[acyl-carrier-protein] dehydratase (n-C16:0) (EC 2.3.1.-, 2.3.1.85, 2.3.1.86), no gene assigned.
- Trans-Hexadec-2-enoyl-[acyl-carrier protein] + NADH + H+ => NAD+ + Palmitoyl-ACP (n-C16:0ACP) in the cytosol. Enoyl-[acyl-carrier-protein] reductase (NADH) (n-C16:0) (EC 1.3.1.9), no gene assigned.
- Malonyl-[acyl-carrier protein] + H+ + Palmitoyl-ACP (n-C16:0ACP) => 3-Oxooctadecanoyl-[acyl-carrier protein] + ACP + CO2 in the cytosol. 3-oxoacyl-[acyl-carrier-protein] synthase (n-C18:0) (EC 2.3.1.41), no gene assigned.
- 3-Oxooctadecanoyl-[acyl-carrier protein] + NADPH + H+ <=> (R)-3-Hydroxyoctadecanoyl-[acyl-carrier protein] + NADP+ in the cytosol. 3-oxoacyl-[acyl-carrier-protein] reductase (n-C18:0) (EC 1.1.1.100), no gene assigned.
- (R)-3-Hydroxyoctadecanoyl-[acyl-carrier protein] => Trans-octadec-2-enoyl-[acyl-carrier protein] + H2O in the cytosol. 3-hydroxyacyl-[acyl-carrier-protein] dehydratase (n-C18:0) (EC 2.3.1.-, 4.2.1.-, 4.2.1.61), no gene assigned.
- Trans-octadec-2-enoyl-[acyl-carrier protein] + NADH + H+ => Octadecanoyl-ACP (n-C18:0ACP) + NAD+ in the cytosol. Enoyl-[acyl-carrier-protein] reductase (NADH) (n-C18:0) (EC 1.3.1.9), no gene assigned.
- Trans-octadec-2-enoyl-[acyl-carrier protein] + NADPH + H+ => Octadecanoyl-ACP (n-C18:0ACP) + NADP+ in the cytosol. Enoyl-[acyl-carrier-protein] reductase (NADPH) (n-C18:0) (EC 1.3.1.10), no gene assigned.
- ATP + ACP + Tetradecanoate (n-C14:0) => Diphosphate + AMP + Myristoyl-ACP (n-C14:0ACP) in the cytosol. Acyl-[acyl-carrier-protein] synthetase (n-C14:0) (EC 6.2.1.20), no gene assigned.
- H2O + Myristoyl-ACP (n-C14:0ACP) => ACP + H+ + Tetradecanoate (n-C14:0) in the cytosol. Fatty-acyl-ACP hydrolase (EC 3.1.2.14), no gene assigned.
- ATP + ACP + Tetradecenoate (n-C14:1) => Cis-tetradec-7-enoyl-[acyl-carrier protein] (n-C14:1) + Diphosphate + AMP in the cytosol. Acyl-[acyl-carrier-protein] synthetase  (n-C14:1) (EC 6.2.1.20), no gene assigned.
- Cis-tetradec-7-enoyl-[acyl-carrier protein] (n-C14:1) + Malonyl-[acyl-carrier protein] + H+ => ACP + 3-oxo-cis-palm-9-eoyl-[acyl-carrier protein] + CO2 in the cytosol. 3-oxoacyl-[acyl-carrier-protein] synthase (n-C16:1) (EC 2.3.1.41), no gene assigned.
- 3-oxo-cis-palm-9-eoyl-[acyl-carrier protein] + NADPH + H+ => (R)-3-hydroxy-cis-palm-9-eoyl-[acyl-carrier protein] + NADP+ in the cytosol. 3-oxoacyl-[acyl-carrier-protein] reductase (n-C16:1) (EC 1.1.1.100), no gene assigned.
- (R)-3-hydroxy-cis-palm-9-eoyl-[acyl-carrier protein] => H2O + Trans-3-cis-9-palmitoleoyl-[acyl-carrier protein] in the cytosol. 3-hydroxyacyl-[acyl-carrier-protein] dehydratase (n-C16:1) (EC 4.2.1.61), no gene assigned.
- NADH + Trans-3-cis-9-palmitoleoyl-[acyl-carrier protein] + H+ => Cis-hexadec-9-enoyl-[acyl-carrier protein] (n-C16:1) + NAD+ in the cytosol. Enoyl-[acyl-carrier-protein] reductase (NADH) (n-C16:1) (EC 1.3.1.9), no gene assigned.
- Malonyl-[acyl-carrier protein] + H+ + Cis-hexadec-9-enoyl-[acyl-carrier protein] (n-C16:1) => 3-oxo-cis-vacc-11-enoyl-[acyl-carrier protein] + ACP + CO2 in the cytosol. 3-oxoacyl-[acyl-carrier-protein] synthase (n-C18:1) (EC 2.3.1.179), no gene assigned.
- 3-oxo-cis-vacc-11-enoyl-[acyl-carrier protein] + NADPH + H+ => (R)-3-hydroxy-cis-vacc-11-enoyl-[acyl-carrier protein] + NADP+ in the cytosol. 3-oxoacyl-[acyl-carrier-protein] reductase (n-C18:1) (EC 1.1.1.100), no gene assigned.
- (R)-3-hydroxy-cis-vacc-11-enoyl-[acyl-carrier protein] => Trans-3-cis-11-vacceoyl-[acyl-carrier protein] + H2O in the cytosol. 3-hydroxyacyl-[acyl-carrier-protein] dehydratase (n-C18:1) (EC 4.2.1.61), no gene assigned.
- Trans-3-cis-11-vacceoyl-[acyl-carrier protein] + NADH + H+ => Cis-octadec-11-enoyl-[acyl-carrier protein] (n-C18:1) + NAD+ in the cytosol. Enoyl-[acyl-carrier-protein] reductase (NADH) (n-C18:1) (EC 1.3.1.9), no gene assigned.
- Trans-3-cis-11-vacceoyl-[acyl-carrier protein] + NADPH + H+ => Cis-octadec-11-enoyl-[acyl-carrier protein] (n-C18:1) + NADP+ in the cytosol. Enoyl-[acyl-carrier-protein] reductase (NADPH) (n-C18:1) (EC 1.3.1.10), no gene assigned.
- ATP + ACP + Hexadecanoate (n-C16:0) => Diphosphate + AMP + Palmitoyl-ACP (n-C16:0ACP) in the cytosol. Acyl-[acyl-carrier-protein] synthetase  (n-C16:0) (EC 6.2.1.20), no gene assigned.
- H2O + Palmitoyl-ACP (n-C16:0ACP) => ACP + Hexadecanoate (n-C16:0) + H+ in the cytosol. Fatty-acyl-ACP hydrolase (EC 3.1.2.14), no gene assigned.
- ATP + ACP + Hexadecenoate (n-C16:1) => Diphosphate + AMP + Cis-hexadec-9-enoyl-[acyl-carrier protein] (n-C16:1) in the cytosol. Acyl-[acyl-carrier-protein] synthetase  (n-C16:1), no gene assigned.
- H2O + Cis-hexadec-9-enoyl-[acyl-carrier protein] (n-C16:1) => Hexadecenoate (n-C16:1) + ACP + H+ in the cytosol. Fatty-acyl-ACP hydrolase (EC 3.1.2.14), no gene assigned.
- Octadecenoate (n-C18:1) + ATP + ACP => Diphosphate + AMP + Cis-octadec-11-enoyl-[acyl-carrier protein] (n-C18:1) in the cytosol. Acyl-[acyl-carrier-protein] synthetase  (n-C18:1), no gene assigned.
- ATP + ACP + Octadecanoate (n-C18:0) => Diphosphate + AMP + Octadecanoyl-ACP (n-C18:0ACP) in the cytosol. Acyl-[acyl-carrier-protein] synthetase  (n-C18:0) (EC 6.2.1.20), no gene assigned.
- ATP + Dodecanoate (n-C12:0) + ACP => Diphosphate + AMP + Dodecanoyl-ACP (n-C12:0ACP) in the cytosol. Acyl-[acyl-carrier-protein] synthetase  (n-C12:0) (EC 6.2.1.), no gene assigned.
- H2O + Dodecanoyl-ACP (n-C12:0ACP) => Dodecanoate (n-C12:0) + ACP + H+ in the cytosol. Fatty-acyl-ACP hydrolase (EC 3.1.2.21), no gene assigned.
- ATP + ACP + Decanoate (n-C10:0) => Decanoyl-ACP (n-C10:0ACP) + Diphosphate + AMP in the cytosol. Acyl-[acyl-carrier-protein] synthetase  (n-C10:0) (EC 6.2.1.20), no gene assigned.
- H2O + Decanoyl-ACP (n-C10:0ACP) => ACP + H+ + Decanoate (n-C10:0) in the cytosol. Fatty-acyl-ACP hydrolase (EC 3.1.2.21), no gene assigned.
- ATP + ACP + Octanoate (n-C8:0) => Diphosphate + Octanoyl-ACP (n-C8:0ACP) + AMP in the cytosol. Acyl-[acyl-carrier-protein] synthetase  (n-C8:0) (EC 6.2.1.), no gene assigned.
- Octanoyl-ACP (n-C8:0ACP) + H2O => Octanoate (n-C8:0) + ACP + H+ in the cytosol. Fatty-acyl-ACP hydrolase (EC 3.1.2.21), no gene assigned.
- NADPH + Trans-3-cis-9-palmitoleoyl-[acyl-carrier protein] + H+ => NADP+ + Cis-hexadec-9-enoyl-[acyl-carrier protein] (n-C16:1) in the cytosol. Enoyl-[acyl-carrier-protein] reductase (NADPH) (n-C16:1) (EC 1.3.1.10), no gene assigned.
- Cis-tetradec-7-enoyl-[acyl-carrier protein] (n-C14:1) + H2O => ACP + H+ + Tetradecenoate (n-C14:1) in the cytosol. Fatty-acyl-ACP hydrolase (EC 3.1.2.14), no gene assigned.
- Trans-Hexadec-2-enoyl-[acyl-carrier protein] + NADPH + H+ => NADP+ + Palmitoyl-ACP (n-C16:0ACP) in the cytosol. Enoyl-[acyl-carrier-protein] reductase (NADPH) (n-C16:0) (EC 1.3.1.10), no gene assigned.
- Trans-Tetradec-2-enoyl-[acyl-carrier protein] + NADPH + H+ => NADP+ + Myristoyl-ACP (n-C14:0ACP) in the cytosol. Enoyl-[acyl-carrier-protein] reductase (NADPH) (n-C14:0) (EC 2.3.1.86), no gene assigned.
- Trans-Dodec-2-enoyl-[acyl-carrier protein] + NADPH + H+ => NADP+ + Dodecanoyl-ACP (n-C12:0ACP) in the cytosol. Enoyl-[acyl-carrier-protein] reductase (NADPH) (n-C12:0) (EC 2.3.1.86), no gene assigned.
- Trans-Dec-2-enoyl-[acyl-carrier protein] + NADPH + H+ => Decanoyl-ACP (n-C10:0ACP) + NADP+ in the cytosol. Enoyl-[acyl-carrier-protein] reductase (NADPH) (n-C10:0) (EC 2.3.1.86), no gene assigned.
- Trans-Dec-2-enoyl-[acyl-carrier protein] <=> Cis-dec-3-enoyl-[acyl-carrier protein] (n-C10:1) in the cytosol. Trans-2-decenoyl-ACP isomerase, no gene assigned.
- Malonyl-[acyl-carrier protein] + H+ + Cis-dec-3-enoyl-[acyl-carrier protein] (n-C10:1) => 3-oxo-cis-dodec-5-enoyl-[acyl-carrier protein] + ACP + CO2 in the cytosol. 3-oxoacyl-[acyl-carrier-protein] synthase (n-C12:1) (EC 2.3.1.41), no gene assigned.
- NADPH + H+ + 3-oxo-cis-dodec-5-enoyl-[acyl-carrier protein] => (R)-3-hydroxy-cis-dodec-5-enoyl-[acyl-carrier protein] + NADP+ in the cytosol. 3-oxoacyl-[acyl-carrier-protein] reductase (n-C12:1) (EC 1.1.1.100), no gene assigned.
- (R)-3-hydroxy-cis-dodec-5-enoyl-[acyl-carrier protein] => H2O + Trans-3-cis-5-dodecenoyl-[acyl-carrier protein] in the cytosol. 3-hydroxyacyl-[acyl-carrier-protein] dehydratase (n-C12:1) (EC 4.2.1.61), no gene assigned.
- NADH + Trans-3-cis-5-dodecenoyl-[acyl-carrier protein] + H+ => Cis-dodec-5-enoyl-[acyl-carrier protein] (n-C12:1) + NAD+ in the cytosol. Enoyl-[acyl-carrier-protein] reductase (NADH) (n-C12:1) (EC 1.3.1.9), no gene assigned.
- Malonyl-[acyl-carrier protein] + H+ + Cis-dodec-5-enoyl-[acyl-carrier protein] (n-C12:1) => ACP + 3-oxo-cis-myristol-7-eoyl-[acyl-carrier protein] + CO2 in the cytosol. 3-oxoacyl-[acyl-carrier-protein] synthase (n-C14:1) (EC 2.3.1.41), no gene assigned.
- NADPH + H+ + 3-oxo-cis-myristol-7-eoyl-[acyl-carrier protein] => NADP+ + (R)-3-hydroxy-cis-myristol-7-eoyl-[acyl-carrier protein] in the cytosol. 3-oxoacyl-[acyl-carrier-protein] reductase (n-C14:1) (EC 1.1.1.100), no gene assigned.
- (R)-3-hydroxy-cis-myristol-7-eoyl-[acyl-carrier protein] => H2O + Trans-3-cis-7-myristoleoyl-[acyl-carrier protein] in the cytosol. 3-hydroxyacyl-[acyl-carrier-protein] dehydratase (n-C14:1) (EC 4.2.1.61), no gene assigned.
- Trans-3-cis-7-myristoleoyl-[acyl-carrier protein] + NADH + H+ => Cis-tetradec-7-enoyl-[acyl-carrier protein] (n-C14:1) + NAD+ in the cytosol. Enoyl-[acyl-carrier-protein] reductase (NADH) (n-C14:1) (EC 1.3.1.9), no gene assigned.
- Trans-3-cis-7-myristoleoyl-[acyl-carrier protein] + NADPH + H+ => Cis-tetradec-7-enoyl-[acyl-carrier protein] (n-C14:1) + NADP+ in the cytosol. Enoyl-[acyl-carrier-protein] reductase (NADPH) (n-C14:1) (EC 1.3.1.10), no gene assigned.
- NADPH + Trans-3-cis-5-dodecenoyl-[acyl-carrier protein] + H+ => NADP+ + Cis-dodec-5-enoyl-[acyl-carrier protein] (n-C12:1) in the cytosol. Enoyl-[acyl-carrier-protein] reductase (NADPH) (n-C12:1) (EC 1.3.1.10), no gene assigned.
- NADPH + H+ + Trans-Oct-2-enoyl-[acyl-carrier protein] => Octanoyl-ACP (n-C8:0ACP) + NADP+ in the cytosol. Enoyl-[acyl-carrier-protein] reductase (NADPH) (n-C8:0) (EC 2.3.1.86), no gene assigned.
- Trans-Hex-2-enoyl-[acyl-carrier protein] + NADPH + H+ => NADP+ + Hexanoyl-ACP (n-C6:0ACP) in the cytosol. Enoyl-[acyl-carrier-protein] reductase (NADPH) (n-C6:0) (EC 2.3.1.86), no gene assigned.
- But-2-enoyl-[acyl-carrier protein] + NADPH + H+ => Butyryl-ACP (n-C4:0ACP) + NADP+ in the cytosol. Enoyl-[acyl-carrier-protein] reductase (NADPH) (n-C4:0) (EC 2.3.1.86), no gene assigned.
- ATP + 2 D-Alanine <=> H+ + ADP + Phosphate + D-Alanyl-D-alanine in the cytosol. D-alanine-D-alanine ligase (reversible) (EC 6.3.2.4), no gene assigned.
- ATP + D-Alanyl-D-alanine + UDP-N-acetylmuramoyl-L-alanyl-D-gamma-glutamyl-meso-2,6-diaminopimelate => H+ + ADP + UDP-N-acetylmuramoyl-L-alanyl-D-glutamyl-meso-2,6-diaminopimeloyl-D-alanyl-D-alanine + Phosphate in the cytosol. UDP-N-acetylmuramoyl-L-alanyl-D-glutamyl-meso-2,6-diaminopimeloyl-D-alanyl-D-alanine synthetase (EC 6.3.2.10), no gene assigned.
- UDP-N-acetylmuramoyl-L-alanyl-D-glutamyl-meso-2,6-diaminopimeloyl-D-alanyl-D-alanine + Undecaprenyl phosphate => UMP + Undecaprenyl-diphospho-N-acetylmuramoyl-L-alanyl-D-glutamyl-meso-2,6-diaminopimeloyl-D-alanyl-D-alanine in the cytosol. Phospho-N-acetylmuramoyl-pentapeptide-transferase (meso-2,6-diaminopimelate) (EC 2.7.8.13), no gene assigned.
- UDP-N-acetyl-D-glucosamine + Undecaprenyl-diphospho-N-acetylmuramoyl-L-alanyl-D-glutamyl-meso-2,6-diaminopimeloyl-D-alanyl-D-alanine => Undecaprenyl-diphospho-N-acetylmuramoyl-(N-acetylglucosamine)-L-ala-D-glu-meso-2,6-diaminopimeloyl-D-ala-D-ala + UDP + H+ in the cytosol. UDP-N-acetylglucosamine-N-acetylmuramyl-(pentapeptide)pyrophosphoryl-undecaprenol N-acetylglucosamine transferase (EC 2.4.1.227), no gene assigned.
- Ethanolamine => Acetaldehyde + Ammonium in the cytosol. Ethanolamine ammonia-lyase (EC 4.3.1.7), no gene assigned.
- Decanoate (n-C10:0) [periplasm] + H+ [periplasm] + ATP [cytosol] + CoA [cytosol] => Diphosphate [cytosol] + AMP [cytosol] + Decanoyl-CoA (n-C10:0CoA) [cytosol] + H+ [cytosol]. Fatty-acid-CoA ligase (decanoate transport via vectoral Co-A coupling), no gene assigned.
- H2O + Decanoyl-CoA (n-C10:0CoA) => H+ + CoA + Decanoate (n-C10:0) in the cytosol. Fatty-acid-CoA thioesterase (decanoate) (EC 3.1.2.2), no gene assigned.
- H+ [periplasm] + ATP [cytosol] + CoA [cytosol] + Dodecanoate (n-C12:0) [periplasm] => Dodecanoyl-CoA (n-C12:0CoA) [cytosol] + Diphosphate [cytosol] + H+ [cytosol] + AMP [cytosol]. Fatty-acid-CoA ligase (dodecanoate transport via vectoral Co-A coupling), no gene assigned.
- Dodecanoyl-CoA (n-C12:0CoA) + H2O => Dodecanoate (n-C12:0) + CoA + H+ in the cytosol. Fatty-acid-CoA thioesterase (dodecanoate) (EC 3.1.2.2), no gene assigned.
- ATP [cytosol] + H+ [periplasm] + Tetradecanoate (n-C14:0) [periplasm] + CoA [cytosol] => Diphosphate [cytosol] + H+ [cytosol] + Tetradecanoyl-CoA (n-C14:0CoA) [cytosol] + AMP [cytosol]. Fatty-acid-CoA ligase (tetradecanoate transport via vectoral Co-A coupling), no gene assigned.
- H2O + Tetradecanoyl-CoA (n-C14:0CoA) => CoA + H+ + Tetradecanoate (n-C14:0) in the cytosol. Fatty-acid-CoA thioesterase (tetradecanoate) (EC 3.1.2.2), no gene assigned.
- ATP [cytosol] + H+ [periplasm] + Tetradecenoate (n-C14:1) [periplasm] + CoA [cytosol] => Diphosphate [cytosol] + H+ [cytosol] + Tetradecenoyl-CoA (n-C14:1CoA) [cytosol] + AMP [cytosol]. Fatty-acid-CoA ligase (tetradecenoate transport via vectoral Co-A coupling), no gene assigned.
- H2O + Tetradecenoyl-CoA (n-C14:1CoA) => CoA + H+ + Tetradecenoate (n-C14:1) in the cytosol. Fatty-acid-CoA thioesterase (tetradecenoate), no gene assigned.
- H+ [periplasm] + ATP [cytosol] + Hexadecanoate (n-C16:0) [periplasm] + CoA [cytosol] => Diphosphate [cytosol] + Palmitoyl-CoA (n-C16:0CoA) [cytosol] + H+ [cytosol] + AMP [cytosol]. Fatty-acid-CoA ligase (hexadecanoate transport via vectoral Co-A coupling), no gene assigned.
- Palmitoyl-CoA (n-C16:0CoA) + H2O => Hexadecanoate (n-C16:0) + CoA + H+ in the cytosol. Fatty-acid-CoA thioesterase (hexadecanoate) (EC 3.1.2.2, 3.1.2.22), no gene assigned.
- Hexadecenoate (n-C16:1) [periplasm] + H+ [periplasm] + ATP [cytosol] + CoA [cytosol] => Hexadecenoyl-CoA (n-C16:1CoA) [cytosol] + Diphosphate [cytosol] + H+ [cytosol] + AMP [cytosol]. Fatty-acid-CoA ligase (hexadecenoate transport via vectoral Co-A coupling), no gene assigned.
- H2O + Hexadecenoyl-CoA (n-C16:1CoA) => Hexadecenoate (n-C16:1) + CoA + H+ in the cytosol. Fatty-acid-CoA thioesterase (hexadecenoate), no gene assigned.
- Octadecanoate (n-C18:0) [periplasm] + ATP [cytosol] + H+ [periplasm] + CoA [cytosol] => Diphosphate [cytosol] + Stearoyl-CoA (n-C18:0CoA) [cytosol] + H+ [cytosol] + AMP [cytosol]. Fatty-acid-CoA ligase (octadecanoate transport via vectoral Co-A coupling), no gene assigned.
- Stearoyl-CoA (n-C18:0CoA) + H2O => CoA + H+ + Octadecanoate (n-C18:0) in the cytosol. Fatty-acid-CoA thioesterase (octadecanoate) (EC 3.1.2.2), no gene assigned.
- ATP [cytosol] + H+ [periplasm] + Octadecenoate (n-C18:1) [periplasm] + CoA [cytosol] => Octadecenoyl-CoA (n-C18:1CoA) [cytosol] + Diphosphate [cytosol] + H+ [cytosol] + AMP [cytosol]. Fatty-acid-CoA ligase (octadecenoate transport via vectoral Co-A coupling), no gene assigned.
- H2O + Octadecenoyl-CoA (n-C18:1CoA) => Octadecenoate (n-C18:1) + CoA + H+ in the cytosol. Fatty-acid-CoA thioesterase (octadecenoate), no gene assigned.
- Hexanoate (n-C6:0) [periplasm] + H+ [periplasm] + ATP [cytosol] + CoA [cytosol] => Diphosphate [cytosol] + H+ [cytosol] + Hexanoyl-CoA (n-C6:0CoA) [cytosol] + AMP [cytosol]. Fatty-acid-CoA ligase (hexanoate transport via vectoral Co-A coupling), no gene assigned.
- H2O + Hexanoyl-CoA (n-C6:0CoA) => Hexanoate (n-C6:0) + CoA + H+ in the cytosol. Fatty-acid-CoA thioesterase (hexanoate), no gene assigned.
- H+ [periplasm] + ATP [cytosol] + Octanoate (n-C8:0) [periplasm] + CoA [cytosol] => Diphosphate [cytosol] + H+ [cytosol] + Octanoyl-CoA (n-C8:0CoA) [cytosol] + AMP [cytosol]. Fatty-acid-CoA ligase (octanoate transport via vectoral Co-A coupling), no gene assigned.
- Octanoyl-CoA (n-C8:0CoA) + H2O => CoA + H+ + Octanoate (n-C8:0) in the cytosol. Fatty-acid-CoA thioesterase (octanoate), no gene assigned.
- D-Glucosamine 1-phosphate + Acetyl-CoA => CoA + N-Acetyl-D-glucosamine 1-phosphate + H+ in the cytosol. Glucosamine-1-phosphate N-acetyltransferase (EC 2.3.1.157, 2.3.1.4), no gene assigned.
- UTP + H+ + N-Acetyl-D-glucosamine 1-phosphate => UDP-N-acetyl-D-glucosamine + Diphosphate in the cytosol. UDP-N-acetylglucosamine diphosphorylase (EC 2.7.7.23), no gene assigned.
- UDP-N-acetyl-D-glucosamine + Undecaprenyl phosphate => UMP + Undecaprenyl diphospho N-acetyl-glucosamine in the cytosol. UDP-N-acetylglucosamine:undecaprenylphosphate N-acetylglucosamine -1-phosphate transferase, no gene assigned.
- UDP-N-acetyl-D-mannosaminouronate + Undecaprenyl diphospho N-acetyl-glucosamine => UDP + Undecaprenyl-diphospho-N-acetylglucosamine-N-acetylmannosaminuronate + H+ in the cytosol. UDP-N-acetyl-D-mannosaminuronic acid transferase (EC 2.4.1.180), no gene assigned.
- Undecaprenyl-diphospho-N-acetylglucosamine-N-acetylmannosaminuronate + DTDP-4-acetamido-4,6-dideoxy-D-galactose => Undecaprenyl-diphospho N-acetylglucosamine-N-acetylmannosaminuronate-N-acetamido-4,6-dideoxy-D-galactose + DTDP + H+ in the cytosol. DTDP-N-4-acetamido-4,6-dideoxy-D-galactose transferase (EC 2.4.1.325), no gene assigned.
- UDP-N-acetyl-D-glucosamine <=> UDP-N-acetyl-D-mannosamine in the cytosol. UDP-N-acetylglucosamine 2-epimerase (EC 5.1.3.14), no gene assigned.
- UDP-N-acetyl-D-mannosamine + H2O + 2 NAD+ => UDP-N-acetyl-D-mannosaminouronate + 3 H+ + 2 NADH in the cytosol. UDP-N-acetyl-D-mannosamine oxidoreductase (EC 1.1.1.336), no gene assigned.
- UDP-N-acetyl-D-glucosamine + Phosphoenolpyruvate => UDP-N-acetyl-3-O-(1-carboxyvinyl)-D-glucosamine + Phosphate in the cytosol. UDP-N-acetylglucosamine 1-carboxyvinyltransferase (EC 2.5.1.7), no gene assigned.
- NADPH + UDP-N-acetyl-3-O-(1-carboxyvinyl)-D-glucosamine + H+ => UDP-N-acetylmuramate + NADP+ in the cytosol. UDP-N-acetylenolpyruvoylglucosamine reductase (EC 1.3.1.98), no gene assigned.
- ATP + UDP-N-acetylmuramate + L-Alanine => H+ + ADP + Phosphate + UDP-N-acetylmuramoyl-L-alanine in the cytosol. UDP-N-acetylmuramoyl-L-alanine synthetase (EC 6.3.2.8), no gene assigned.
- D-Glutamate + ATP + UDP-N-acetylmuramoyl-L-alanine => H+ + ADP + Phosphate + UDP-N-acetylmuramoyl-L-alanyl-D-glutamate in the cytosol. UDP-N-acetylmuramoyl-L-alanyl-D-glutamate synthetase (EC 6.3.2.9), no gene assigned.
- Meso-2,6-Diaminoheptanedioate + ATP + UDP-N-acetylmuramoyl-L-alanyl-D-glutamate => H+ + ADP + Phosphate + UDP-N-acetylmuramoyl-L-alanyl-D-gamma-glutamyl-meso-2,6-diaminopimelate in the cytosol. UDP-N-acetylmuramoyl-L-alanyl-D-glutamyl-meso-2,6-diaminopimelate synthetase (EC 6.3.2.13), no gene assigned.
- DTTP + H+ + D-Glucose 1-phosphate => DTDPglucose + Diphosphate in the cytosol. Glucose-1-phosphate thymidylyltransferase (EC 2.7.7.24), no gene assigned.
- DTDPglucose => H2O + DTDP-4-dehydro-6-deoxy-D-glucose in the cytosol. DTDPglucose 4,6-dehydratase (EC 4.2.1.46), no gene assigned.
- L-Glutamate + DTDP-4-dehydro-6-deoxy-D-glucose => 2-Oxoglutarate + DTDP-4-amino-4,6-dideoxy-D-galactose in the cytosol. DTDP-4-amino-4,6-dideoxy-D-glucose transaminase (EC 2.6.1.59), no gene assigned.
- DTDP-4-amino-4,6-dideoxy-D-galactose + Acetyl-CoA => DTDP-4-acetamido-4,6-dideoxy-D-galactose + CoA + H+ in the cytosol. DTDP-4-amino-4,6-dideoxy-D-glucose acetyltransferase (EC 2.3.1.210), no gene assigned.
- DTDP-4-dehydro-6-deoxy-D-glucose => DTDP-4-dehydro-6-deoxy-L-mannose in the cytosol. DTDP-4-dehydrorhamnose 3,5-epimerase (EC 5.1.3.13), no gene assigned.
- DTDP-4-dehydro-6-deoxy-L-mannose + NADPH + H+ => DTDP-L-rhamnose + NADP+ in the cytosol. DTDP-4-dehydrorhamnose reductase (EC 1.1.1.133), no gene assigned.
- H+ + UTP + D-Glucose 1-phosphate => UDPglucose + Diphosphate in the cytosol. UTP-glucose-1-phosphate uridylyltransferase (irreversible) (EC 2.7.7.64, 2.7.7.9), no gene assigned.
- H2O + 2 NAD+ + UDPglucose => UDP-D-glucuronate + 3 H+ + 2 NADH in the cytosol. UDPglucose 6-dehydrogenase (EC 1.1.1.22), no gene assigned.
- L-Glutamine + D-Fructose 6-phosphate => D-Glucosamine 6-phosphate + L-Glutamate in the cytosol. Glutamine-fructose-6-phosphate transaminase (EC 2.6.1.16), no gene assigned.
- D-Glucosamine 1-phosphate <=> D-Glucosamine 6-phosphate in the cytosol. Phosphoglucosamine mutase (EC 5.4.2.10), no gene assigned.
- D-Glutamate <=> L-Glutamate in the cytosol. Glutamate racemase (EC 5.1.1.3), no gene assigned.
- H2O + 1D-myo-Inositol 1-phosphate => Phosphate + Myo-Inositol in the cytosol. Myo-inositol 1-phosphatase (EC 3.1.3.25), no gene assigned.
- Undecaprenyl diphosphate + H2O => Phosphate + H+ + Undecaprenyl phosphate in the cytosol. Undecaprenyl-diphosphatase, no gene assigned.
- H2O + Undecaprenyl diphosphate => Phosphate + Undecaprenyl phosphate + H+ in the periplasm. Undecaprenyl-diphosphatase (periplasm), no gene assigned.
- UDPgalactose => UDP-D-galacto-1,4-furanose in the cytosol. UDPgalactopyranose mutase (EC 5.4.99.9), no gene assigned.
- GDP-4-dehydro-6-deoxy-D-mannose => GDP-4-oxo-L-fucose in the cytosol. GDP-4-dehydro-6-deoxy-D-mannose epimerase (EC 5), no gene assigned.
- NADPH + H+ + GDP-4-oxo-L-fucose => GDP-L-fucose + NADP+ in the cytosol. GDP-4-oxo-L-fucose reductase (EC 1.1.1.271), no gene assigned.
- H2O + GDP-D-mannose => GDP + H+ + D-Mannose in the cytosol. GDP-mannose mannosyl hydrolase, no gene assigned.
- GDP-D-mannose + H2O => GMP + D-Mannose 1-phosphate + 2 H+ in the cytosol. GDP-mannose phyrophosphatase (EC 3.6.1.-, 3.6.1.21), no gene assigned.
- D-Mannose 1-phosphate + GDP + H+ => GDP-D-mannose + Phosphate in the cytosol. Mannose-1-phosphate guanylyltransferase (GDP) (EC 2.7.7.22), no gene assigned.
- GDP-D-mannose => H2O + GDP-4-dehydro-6-deoxy-D-mannose in the cytosol. GDP-D-mannose dehydratase (EC 4.2.1.47), no gene assigned.